One subsystem of KBase model GCF_000006765.1, a genome-scale metabolic model of Pseudomonas aeruginosa PAO1: 18 reactions and 12 genes.
The model file names no subsystems; reactions are grouped by the subsystem or pathway that their identifiers have in BiGG, VMH, KEGG or MetaCyc, so a group may be only a fragment of its pathway.

- H2O + Phosphoenolpyruvate + D-Arabinose5-phosphate -> Phosphate + 3-Deoxy-D-manno-octulosonate8-phosphate in the cytosol. phosphoenolpyruvate:D-arabinose-5-phosphate C-(1-carboxyvinyl)transferase (phosphate-hydrolysing, 2-carboxy-2-oxoethyl-forming) (EC 2.5.1.55, 4.1.2.16), encoded by kdsA.
- H2O + 3-Deoxy-D-manno-octulosonate8-phosphate -> Phosphate + KDO in the cytosol. 3-Deoxy-D-manno-octulosonate-8-phosphate 8-phosphohydrolase (EC 3.1.3.45), encoded by PA4458.
- CTP + KDO -> PPi + H+ + CMP-KDO in the cytosol. CTP:3-deoxy-D-manno-octulosonate cytidylyltransferase (EC 2.7.7.38), encoded by kdsB.
- CMP-KDO + Lipid IV(A) -> CMP + H+ + KDO-lipid IV(A) in the cytosol. CMP-3-deoxy-D-manno-oct-2-ulosonate:lipid IVA 3-deoxy-D-manno-oct-2-ulosonate transferase (EC 2.4.99.12), no gene assigned.
- CMP-KDO + KDO-lipid IV(A) -> CMP + H+ + kdo2-lipid iva in the cytosol. CMP-3-deoxy-D-manno-oct-2-ulosonate:(KDO)-lipid IVA 3-deoxy-D-manno-oct-2-ulosonate transferase (EC 2.4.99.13), no gene assigned.
- kdo2-lipid iva + Dodecanoyl-ACP -> Lauroyl-KDO2-lipid IV(A) + ACP in the cytosol. Endotoxin Synthesis (lauroyl transferase) (EC 2.3.1.-, 2.3.1.241), encoded by PA3242 and PA0011.
- Lauroyl-KDO2-lipid IV(A) + Myristoyl-ACP -> kdo2-lipid a + ACP in the cytosol. Endotoxin Synthesis (myristoyl transferase) (EC 2.3.1.-), no gene assigned.
- UDP-N-acetylglucosamine + H+ + HMA -> UDP-3-O-(beta-hydroxymyristoyl)-N-acetylglucosamine + ACP in the cytosol. (R)-3-Hydroxytetradecanoly-[acyl-carrier-protein]:UDP-N-acetyl-glucosamine 3-O-(3-hydroxytetradecanoyl)transferase (EC 2.3.1.129), encoded by lpxA.
- H2O + UDP-3-O-(beta-hydroxymyristoyl)-N-acetylglucosamine <-> Acetate + UDP-3-O-(beta-hydroxymyristoyl)-D-glucosamine in the cytosol. UDP-3-O-[(3R)-3-hydroxymyristoyl]-N-acetylglucosamine amidohydrolase (EC 3.5.1.108), encoded by lpxC.
- UDP-3-O-(beta-hydroxymyristoyl)-D-glucosamine + HMA -> UDP-2,3-bis(3-hydroxytetradecanoyl)glucosamine + ACP in the cytosol. (3R)-3-hydroxymyristoyl-[acyl-carrier protein]:UDP-3-O-[(3R)-3-hydroxymyristoyl]-alpha-D-glucosamine N-acetyltransferase (EC 2.3.1.191), encoded by lpxD.
- UDP-2,3-bis(3-hydroxytetradecanoyl)glucosamine + Lipid X <-> UDP + Lipid A disaccharide in the cytosol. UDP-2,3-bis(3-hydroxytetradecanoyl)glucosamine:2,3-bis-(3-hydroxytetradecanoyl)-alpha-D-glucosaminyl-1-phosphate 2,3-bis(3-hydroxytetradecanoyl)-glucosaminyltransferase (EC 2.4.1.182), encoded by lpxB.
- ATP + Lipid A disaccharide <-> ADP + H+ + Lipid IV(A) in the cytosol. ATP:2,3,2',3'-tetrakis(3-hydroxytetradecanoyl)-D-glucosaminyl-beta-D-1,6-glucosaminyl-alpha-phosphate 4-O'-phosphotransferase (EC 2.7.1.130), encoded by lpxK.
- H2O + UDP-2,3-bis(3-hydroxytetradecanoyl)glucosamine -> 2 H+ + UMP + Lipid X in the cytosol. UDP-2,3-bis[(3R)-3-hydroxymyristoyl]-alpha-D-glucosamine 2,3-bis[(3R)-3-hydroxymyristoyl]-beta-D-glucosaminyl 1-phosphate phosphohydrolase (EC 3.6.1.54), encoded by PA1792.
- Sedoheptulose7-phosphate -> D-Glycero-D-manno-heptose7-phosphate in the cytosol. D-glycero-beta-D-manno-heptose-7-phosphate aldose-ketose-isomerase (EC 5.3.1.28), no gene assigned.
- ATP + D-Glycero-D-manno-heptose7-phosphate -> ADP + H+ + D-Glycero-D-manno-heptose1-7-bisphosphate in the cytosol. ATP:D-glycero-beta-D-manno-heptose 7-phosphate 1-phosphotransferase (EC 2.7.1.167), no gene assigned.
- H2O + D-Glycero-D-manno-heptose1-7-bisphosphate -> Phosphate + D-Glycero-D-manno-heptose1-phosphate in the cytosol. D-glycero-beta-D-manno-heptose 1,7-bisphosphate 7-phosphohydrolase (EC 3.1.3.82), no gene assigned.
- ATP + D-Glycero-D-manno-heptose1-phosphate -> PPi + ADP-D-glycero-D-manno-heptose in the cytosol. ATP:D-glycero-beta-D-manno-heptose 1-phosphate adenylyltransferase (EC 2.7.7.70), no gene assigned.
- ADP-D-glycero-D-manno-heptose <-> ADP-L-glycero-D-manno-heptose in the cytosol. ADP-D-glycero-D-manno-heptose 6-epimerase (EC 5.1.3.20), encoded by rfaD.

Subsystem: Lipopolysaccharide biosynthesis